Butanoate metabolism in an organism or community that the file does not name
Subsystem of SRR9274673.asm1 (Gibbons-Lab/2021_microbiome_course_data), a genome-scale metabolic model of an organism or community that the file does not name. It holds 17 reactions and 16 genes.
The model file names no subsystems; reactions are grouped by the subsystem or pathway that their identifiers have in BiGG, VMH, KEGG or MetaCyc, so a group may be only a fragment of its pathway.

1. AAAN
   Acetaldehyde + Acetyl-CoA + H+ + NADH ⇌ S-acetoin + CoA + NAD+  (cytosol)
   Genes: k141_38_63 and k141_49_50

2. Alcohol dehydrogenase (butanol) NADP depnedent, EC 1.1.1.-, 1.1.1.1, 1.1.1.188, 1.1.1.2, 1.1.1.21
   Butanol + NADP+ → Butanal + H+ + NADPH  (cytosol)
   Genes: k141_178_29

3. Butanol synthase, EC 1.1.1.-
   Butanal + H+ + NADH ⇌ 1-Butanol + NAD+  (cytosol)
   Genes: k141_123_94 or k141_178_29 or k141_48_70

4. Butanol synthase (NADPH), EC 1.1.1.-, 1.1.1.1, 1.1.1.188, 1.1.1.2, 1.1.1.21
   Butanal + H+ + NADPH → 1-Butanol + NADP+  (cytosol)
   Genes: k141_178_29

5. 3-HYDROXYBUTYRATE-DEHYDROGENASE-RXN, EC 1.1.1.30
   (R)-3-Hydroxybutanoate + NAD+ ⇌ Acetoacetate + H+ + NADH  (cytosol)
   Genes: k141_290_21 or k141_67_19

6. R R  butanediol dehydrogenase, EC 1.1.1.4
   R R 2 3 Butanediol + NAD+ ⇌ R Acetoin + H+ + NADH  (cytosol)
   Genes: k141_183_4 or k141_42_245

7. Acetoin dehydrogenase, EC 1.1.1.303
   R Acetoin + NAD+ → Diacetyl + H+ + NADH  (cytosol)
   Genes: k141_67_19

8. ACTD_1
   Diacetyl + NADH + H+ → R Acetoin + NAD+  (cytosol)
   Genes: k141_178_25

9. Acetoin dehydrogenase
   R Acetoin + NADP+ → Diacetyl + H+ + NADPH  (cytosol)
   Genes: k141_67_19

10. SAOR
   Diacetyl + NADH + H+ → S-acetoin + NAD+  (cytosol)
   Genes: k141_178_25

11. Butyrate kinase, EC 2.7.2.7
   ATP + Butyrate (n-C4:0) ⇌ ADP + Butanoyl phosphate  (cytosol)
   Genes: k141_89_154

12. Phosphate butyryltransferase, EC 2.3.1.19
   Butanoyl-CoA + Phosphate ⇌ Butanoyl phosphate + CoA  (cytosol)
   Genes: k141_178_110 or k141_89_153

13. HCO3 equilibration reaction, EC 4.2.1.1
   CO2 + H2O ⇌ H+ + Bicarbonate  (cytosol)
   Genes: k141_161_24 or k141_49_45 (can also be spontaneous)

14. T2ECR
   Crotonoyl-CoA + H+ + NADPH → Butanoyl-CoA + NADP+  (cytosol)
   Genes: k141_303_58

15. BNOCA
   Butanoyl-CoA + H+ + NADPH → Butanal + CoA + NADP+  (cytosol)
   Genes: k141_178_29

16. Butyryl-coA reductase (NADH), EC 1.2.1.10, 1.2.1.57, 1.2.1.87
   Butanoyl-CoA + H+ + NADH → Butanal + CoA + NAD+  (cytosol)
   Genes: k141_178_29

17. VACOAI_2
   4 H+ + Vinylacetyl-CoA ⇌ Crotonyl-CoA  (cytosol)

Genes: k141_38_63, k141_49_50, k141_67_19, k141_178_25, k141_178_29, k141_290_21, k141_183_4, k141_42_245, k141_123_94, k141_48_70, k141_89_154, k141_161_24, k141_49_45, k141_178_110, k141_89_153, k141_303_58